Path2Models BMID000000142045: Zeatin biosynthesis
Organism: Acidaminococcus intestini (strain RyC-MR95)
1 reaction and 1 gene.
The model assigns no subsystems; reactions are grouped by the KEGG pathway of their KEGG reaction, so a group may be only a fragment of its pathway. Arrows are two-way because the pipeline did not curate directions.

1. delta2-isopentenyl-diphosphate:tRNA isopentenyltransferase (MNXR59223_i), EC 2.5.1.75, 2.5.1.8
   Dimethylallyl diphosphate + polynucleotide <=> diphosphate(3-) + tRNA containing 6-isopentenyladenosine  (intracellular)
   Genes: Acin_0937